One subsystem of Lactobacillus sp. ASF360 (Tjmoutinho/Lactobacillus), a genome-scale metabolic model of Lactobacillus sp. ASF360: 12 reactions and 10 genes.
The model file names no subsystems; reactions are grouped by the subsystem or pathway that their identifiers have in BiGG, VMH, KEGG or MetaCyc, so a group may be only a fragment of its pathway.

1. CDP-3,6-dideoxy-D-glucose 2-epimerase, EC 5.1.3.10
   CDPparatose <=> CDPtyvelose  (cytosol)
   Genes: 97137_._3_._peg_._1560

2. N-Acetyl-D-glucosamine-6-phosphate amidohydrolase, EC 3.5.1.25
   H2O + N-Acetyl-D-glucosamine 6-phosphate <=> Acetate + D-Glucosamine phosphate  (cytosol)
   Genes: 97137_._3_._peg_._116

3. D-glucosamine-6-phosphate aminohydrolase (ketol isomerizing), EC 3.5.99.6
   H2O + D-Glucosamine phosphate => NH3 + D-fructose-6-phosphate  (cytosol)
   Genes: 97137_._3_._peg_._280

4. D-Glucosamine 1-phosphate 1,6-phosphomutase, EC 5.4.2.10
   D-Glucosamine1-phosphate <=> D-Glucosamine phosphate  (cytosol)
   Genes: 97137_._3_._peg_._979

5. UDP-N-acetylmuramate:NADP+ oxidoreductase, EC 1.1.1.158, 1.3.1.98
   NADP + UDP-MurNAc <=> NADPH + H+ + UDP-N-acetylglucosamine enolpyruvate  (cytosol)
   Genes: 97137_._3_._peg_._986

6. Phosphoenolpyruvate:UDP-N-acetyl-D-glucosamine 1-carboxyvinyl-transferase, EC 2.5.1.7
   UDP-N-acetylglucosamine + Phosphoenolpyruvate <=> Phosphate + UDP-N-acetylglucosamine enolpyruvate  (cytosol)
   Genes: 97137_._3_._peg_._1390

7. Acetyl-CoA:D-glucosamine-1-phosphate N-acetyltransferase, EC 2.3.1.157
   Acetyl-CoA + D-Glucosamine1-phosphate => CoA + H+ + N-Acetyl-D-glucosamine1-phosphate  (cytosol)
   Genes: 97137_._3_._peg_._1401 and 97137_._3_._peg_._1401

8. UTP:N-acetyl-alpha-D-glucosamine-1-phosphate uridylyltransferase, EC 2.7.7.23
   UTP + N-Acetyl-D-glucosamine1-phosphate <=> PPi + UDP-N-acetylglucosamine  (cytosol)
   Genes: (97137_._3_._peg_._1401 and 97137_._3_._peg_._1401) or 97137_._3_._peg_._1064

9. UDP-N-acetyl-D-glucosamine 2-epimerase, EC 3.2.1.183, 5.1.3.14
   H2O + UDP-N-acetylglucosamine => UDP + N-Acetyl-D-mannosamine  (cytosol)
   Genes: 97137_._3_._peg_._1560

10. UDP-N-acetyl-D-glucosamine 4-epimerase, EC 5.1.3.2, 5.1.3.7
   UDP-N-acetylglucosamine <=> UDP-N-acetyl-D-galactosamine  (cytosol)
   Genes: 97137_._3_._peg_._325

11. UDP-N-acetyl-D-glucosamine 2-epimerase, EC 5.1.3.14
   UDP-N-acetylglucosamine <=> UDP-N-acetyl-D-mannosamine  (cytosol)
   Genes: 97137_._3_._peg_._1560

12. ATP:D-galacturonate 1-phosphotransferase, EC 2.7.1.44
   ATP + D-Galacturonate <=> ADP + H+ + D-Galacturonate 1-phosphate  (cytosol)
   Genes: 97137_._3_._peg_._1130

Genes: 97137_._3_._peg_._1560, 97137_._3_._peg_._325, 97137_._3_._peg_._116, 97137_._3_._peg_._280, 97137_._3_._peg_._986, 97137_._3_._peg_._1390, 97137_._3_._peg_._1401, 97137_._3_._peg_._1130, 97137_._3_._peg_._979, 97137_._3_._peg_._1064

Subsystem: Amino sugar and nucleotide sugar metabolism